A KEGG organism pathway
Organism: Sphingopyxis sp. BSN-002 (Prokaryotes > Bacteria > Alphaproteobacteria > Sphingopyxis)
The steps and any description are KEGG's general ones. This genome's genes are matched to them by orthology.

Reactions
L-Glutamate => L-Glutamyl 5-phosphate. ATP + L-Glutamate <=> ADP + L-Glutamyl 5-phosphate (R00239, EC 2.7.2.11). Catalysed by glutamate 5-kinase: proB (L7H23_07415).
L-Glutamyl 5-phosphate => L-Glutamate 5-semialdehyde. L-Glutamate 5-semialdehyde + Orthophosphate + NADP+ <=> L-Glutamyl 5-phosphate + NADPH + H+ (R03313, EC 1.2.1.41). Catalysed by glutamate-5-semialdehyde dehydrogenase: L7H23_14470.

This pathway is Carbapenem biosynthesis - Sphingopyxis sp. BSN-002.
KEGG pathway spbs00332
Class: Metabolism > Biosynthesis of other secondary metabolites
